Glutathione metabolism in Acinetobacter radioresistens SK82
Subsystem of AGORA2 Acinetobacter radioresistens SK82, a genome-scale metabolic model of Acinetobacter radioresistens SK82, version 2.01. It holds 8 reactions and 14 genes.

- L-gamma-Glutamyl-L-amino acid <=> 5-oxoprolinate + L-2-Amino acid in the cytosol. (5-L-Glutamyl)-L-amino-acid 5-glutamyltransferase (cyclizing), encoded by DOM24_RS11210.
- L-cysteinylglycine + H2O => L-cysteine + Glycine in the cytosol. Alanyl Aminopeptidase (Cys-Gly) (EC 3.4.11.1, 3.4.11.2, 3.4.11.23, 3.4.13.-, 3.4.13.18), encoded by (WP_005014658.1 or ACIRA0001_RS14900 or ACIRA0001_RS11850) or ACIRA0001_RS14360 or ACIRA0001_RS06205.
- ATP + L-cysteine + L-glutamate => ADP + gamma-L-Glutamyl-L-cysteine + H+ + phosphate in the cytosol. Gamma-Glutamylcysteine Synthetase (EC 6.3.2.2), encoded by WP_005017771.1 or ACIRA0001_RS09755.
- ATP + gamma-L-Glutamyl-L-cysteine + Glycine => ADP + Reduced glutathione + H+ + phosphate in the cytosol. Glutathione Synthetase (EC 6.3.2.3), encoded by ACIRA0001_RS09685.
- 15(S)-HPETE(1-) + 2 Reduced glutathione <=> Oxidized glutathione + H2O + (15S)-15-Hydroxy-5,8,11-cis-13-trans-eicosatetraenoate in the cytosol. Glutathione: 15-HPETE oxidoreductase, encoded by ACIRA0001_RS07615 or DOM24_RS00515 or DOM24_RS08090.
- 2 Reduced glutathione + Hydrogen peroxide => Oxidized glutathione + 2 H2O in the cytosol. Glutathione Peroxidase (EC 1.11.1.9), encoded by (ACIRA0001_RS07615 or DOM24_RS00515 or DOM24_RS08090) or (DOM24_RS08090 or DOM24_RS00515 or ACIRA0001_RS07615).
- gamma-L-Glutamyl-L-cysteine => 5-oxoprolinate + L-cysteine in the cytosol. (5-L-Glutamyl)-L-Amino-Acid 5-Glutamyltransferase (Cyclizing) (EC 2.3.2.4), encoded by DOM24_RS11210.
- N1,N8-Bis(glutathionyl)spermidine + Hydroperoxide <=> H2O + ROH + Trypanothione disulfide in the cytosol. trypanothione:hydroperoxide oxidoreductase, encoded by WP_005019332.1 or ahpC.

Genes: DOM24_RS11210, WP_005014658.1, ACIRA0001_RS14900, ACIRA0001_RS11850, ACIRA0001_RS14360, ACIRA0001_RS06205, WP_005017771.1, ACIRA0001_RS09755, ACIRA0001_RS07615, DOM24_RS00515, DOM24_RS08090, ACIRA0001_RS09685, WP_005019332.1, ahpC